Methionine Metabolism in an organism or community that the file does not name
Subsystem of lane122s000521_bin.1.s (franciscozorrilla/soil_auxo), a genome-scale metabolic model of an organism or community that the file does not name. It holds 23 reactions and 19 genes.
The model file names no subsystems; reactions are grouped by the subsystem or pathway that their identifiers have in BiGG, VMH, KEGG or MetaCyc, so a group may be only a fragment of its pathway.

1. 1 2 dihydroxy 3 keto 5 methylthiopentene dioxygenase  2 keto 4 methylthiobutyrate
   1 2 dihydroxy 3 keto 5 methylthiopentene + O2 => 2-keto-4-methylthiobutyrate + Formate  (cytosol)
   Genes: NODE_4_length_366559_cov_109_456336_27
   MetaNetX MNXR97494

2. Homoserine O trans acetylase, EC 2.3.1.31
   Acetyl-CoA + L-Homoserine => O Acetyl L homoserine + CoA  (cytosol)
   Genes: NODE_13_length_151109_cov_120_197971_47 or NODE_3_length_441770_cov_111_483598_315
   Rhea 13701, 13702; KEGG R01776; MetaNetX MNXR100736

3. O acetylhomoserine  thiol  lyase, EC 2.5.1.49
   O Acetyl L homoserine + Hydrogen sulfide => Acetate + H+ + L-Homocysteine  (cytosol)
   Genes: NODE_13_length_151109_cov_120_197971_48
   Rhea 27822, 27823; KEGG R01287; MetaNetX MNXR95631

4. Adenosylhomocysteinase, EC 3.3.1.1
   S-Adenosyl-L-homocysteine + H2O <=> Adenosine + L-Homocysteine  (cytosol)
   Rhea 21708, 21709; KEGG R00192; MetaNetX MNXR95492

5. Cystathionine beta synthase, EC 4.2.1.22
   L-Homocysteine + L-Serine => L-Cystathionine + H2O  (cytosol)
   Genes: NODE_4_length_366559_cov_109_456336_358 or NODE_5_length_284502_cov_90_613058_85
   Rhea 10112, 10113; KEGG R01290; MetaNetX MNXR97019

6. Cystathionine g lyase, EC 4.4.1.1
   L-Cystathionine + H2O => 2-Oxobutanoate + L-Cysteine + Ammonium  (cytosol)
   Genes: NODE_3_length_441770_cov_111_483598_233 or NODE_4_length_366559_cov_109_456336_357
   Rhea 14005, 14006; KEGG R01001; MetaNetX MNXR97012

7. O-succinylhomoserine lyase (L-cysteine), EC 2.5.1.48
   L-Cysteine + O-Succinyl-L-homoserine => L-Cystathionine + H+ + Succinate  (cytosol)
   Genes: NODE_4_length_366559_cov_109_456336_244
   Rhea 20397, 20398; KEGG R03260; MetaNetX MNXR104380

8. Cystathionine b-lyase, EC 4.4.1.8
   L-Cystathionine + H2O => L-Homocysteine + Ammonium + Pyruvate  (cytosol)
   Genes: NODE_16_length_99005_cov_113_588681_12 or NODE_4_length_366559_cov_109_456336_245
   Rhea 13965, 13966; KEGG R01286; MetaNetX MNXR96469

9. Methionine synthase, EC 2.1.1.13
   5-Methyltetrahydrofolate + L-Homocysteine => H+ + L-Methionine + 5,6,7,8-Tetrahydrofolate  (cytosol)
   Genes: NODE_4_length_366559_cov_109_456336_242 or NODE_9_length_232466_cov_105_359729_12
   Rhea 11172, 11173; KEGG R00946; MetaNetX MNXR101481

10. Methionine adenosyltransferase, EC 2.5.1.6
   ATP + H2O + L-Methionine => S-Adenosyl-L-methionine + Phosphate + Diphosphate  (cytosol)
   Genes: NODE_3_length_441770_cov_111_483598_349
   Rhea 21080, 21081; KEGG R00177; MetaNetX MNXR101407

11. Cytosine 5 methyltransferase, EC 2.1.1.37
   S-Adenosyl-L-methionine + Cytosine <=> 5-Methylcytosine + S-Adenosyl-L-homocysteine + H+  (cytosol)
   Genes: NODE_5_length_284502_cov_90_613058_96
   MetaNetX MNXR97062

12. S-adenosylhomocysteine nucleosidase, EC 3.2.2.9
   S-Adenosyl-L-homocysteine + H2O => Adenine + S-Ribosyl-L-homocysteine  (cytosol)
   Genes: NODE_2_length_626052_cov_98_809841_379 or NODE_4_length_366559_cov_109_456336_359
   Rhea 17805, 17806; KEGG R00194; MetaNetX MNXR95625

13. S-ribosylhomocysteine cleavage enzyme, EC 4.4.1.21
   S-Ribosyl-L-homocysteine => 4,5-dihydroxy-2,3-pentanedione + L-Homocysteine  (cytosol)
   Genes: NODE_3_length_441770_cov_111_483598_380
   Rhea 17753, 17754; KEGG R01291; MetaNetX MNXR104026

14. 4,5-dihydroxy-2,3-pentanedione cyclization (spontaneous)
   4,5-dihydroxy-2,3-pentanedione => (2R,4S)-2-methyl-2,4-dihydroxydihydrofuran-3-one  (cytosol)
   Genes: none (spontaneous)
   Rhea 35155, 35156; MetaNetX MNXR97442

15. (2R,4S)-2-methyl-2,3,3,4-tetrahydroxytetrahydrofuran synthesis (spontaneous)
   H2O + (2R,4S)-2-methyl-2,4-dihydroxydihydrofuran-3-one => (2R,4S)-2-methyl-2,3,3,4-tetrahydroxytetrahydrofuran  (cytosol)
   Genes: none (spontaneous)
   Rhea 35159, 35160; MetaNetX MNXR101756

16. O succinylhomoserine lyase  H2S, EC 2.5.1.-, 2.5.1.48
   Hydrogen sulfide + O-Succinyl-L-homoserine <=> L-Homocysteine + Succinate + H+  (cytosol)
   Genes: NODE_4_length_366559_cov_109_456336_244
   Rhea 27826, 27827; KEGG R01288; MetaNetX MNXR104382

17. Methionine g lyase, EC 4.4.1.11
   H2O + L-Methionine => 2-Oxobutanoate + Methanethiol + Ammonium  (cytosol)
   Genes: NODE_3_length_441770_cov_111_483598_233
   Rhea 23800, 23801; KEGG R00654; MetaNetX MNXR101474

18. Methionine oxidation (spontaneous)
   Hydrogen peroxide + L-Methionine => H2O + L-Methionine Sulfoxide  (cytosol)
   Genes: none (spontaneous)
   MetaNetX MNXR101479

19. L-methionine-S-oxide reductase, EC 1.8.4.13, 1.8.4.14
   L-Methionine Sulfoxide + Reduced thioredoxin => H2O + L-Methionine + Oxidized thioredoxin  (cytosol)
   Genes: NODE_22_length_68890_cov_92_381919_17
   KEGG R02025; MetaNetX MNXR101484

20. Methionine oxidation 2 (spontaneous)
   Hydrogen peroxide + L-Methionine => H2O + L-methionine-R-sulfoxide  (cytosol)
   Genes: none (spontaneous)
   MetaNetX MNXR138590

21. L-methionine-R-sulfoxide reductase, EC 1.8.4.14
   L-methionine-R-sulfoxide + Reduced thioredoxin => H2O + L-Methionine + Oxidized thioredoxin  (cytosol)
   Genes: NODE_22_length_68890_cov_92_381919_17
   KEGG R07608; MetaNetX MNXR138594

22. Homoserine O-succinyltransferase, EC 2.3.1.46
   L-Homoserine + Succinyl-CoA => CoA + O-Succinyl-L-homoserine  (cytosol)
   Genes: NODE_13_length_151109_cov_120_197971_47
   Rhea 22008, 22009; KEGG R01777; MetaNetX MNXR100741

23. O succinylhomoserine lyase  elimination   reversible, EC 2.5.1.48, 4.2.99.9
   H2O + O-Succinyl-L-homoserine => 2-Oxobutanoate + H+ + Ammonium + Succinate  (cytosol)
   Genes: NODE_4_length_366559_cov_109_456336_244
   KEGG R00999; MetaNetX MNXR104384